AGORA2 Salmonella enterica subsp enterica serovar Enteritidis str 653049 13 19, a genome-scale metabolic model of Salmonella enterica subsp enterica serovar Enteritidis str 653049 13 19: subsystems with one or two reactions

Zeatin biosynthesis
1. 2-Isopentenyl-diphosphate:ATP delta2-isopentenyltransferase (2IPDPIPT)
   ATP + Dimethylallyl diphosphate + H+ ⇌ Isopentenyladenosine-5-triphosphate + Diphosphate  (cytosol)
   Genes: SEEE1319_RS46080 or WP_000764713.1
2. 2-Isopentenyl-diphosphate:ADP delta2-isopentenyltransferase (IPDPIPT)
   ADP + Dimethylallyl diphosphate + H+ ⇌ Isopnetenyladenosine-5-diphosphate + Diphosphate  (cytosol)
   Genes: SEEE1319_RS46080 or WP_000764713.1

Toluene degradation
1. (3S)-3-Hydroxyacyl-CoA:NAD+ oxidoreductase (3HACOAOR)
   (Hydroxymethylphenyl)succinyl-CoA + NAD+ ⇌ Benzoylsuccinyl-CoA + H+ + NADH  (cytosol)
   Genes: SEEE1319_RS35230 or SEEE1319_RS25610

Carbon fixation pathways in prokaryotes
1. 3-Hydroxypropionyl-CoA hydro-lyase (3HPCOAHL)
   3-hydroxypropanoyl-CoA(4-) ⇌ H2O + acryloyl-CoA(4-)  (cytosol)
   Genes: (SEEE1319_RS25610 or SEEE1319_RS35230) or (WP_001069113.1 or SEEE1319_RS28645)

alpha-Linolenic acid metabolism
1. 8-[(1R,2R)-3-oxo-2-{(Z)-pent-2-enyl}cyclopentyl]octanoate:NADP+ 4-oxidoreductase (3OPCPOOR)
   8-[(1R,2R)-3-Oxo-2-{(Z)-pent-2-enyl}cyclopentyl]octanoate + NADP+ ⇌ 9(S),13(S)-12-Oxo-PDA + H+ + NADPH  (cytosol)
   Genes: WP_000814354.1

Glycine, serine and threonine metabolism
1. 2-Aminobut-2-enoate aminohydrolase (spontaneous) (ABAH)
   2-Aminobut-2-enoate + H2O ⇌ 2-Oxobutanoate + Ammonium  (cytosol)
   Genes: SEEE1319_RS33630

Phosphonate and phosphinate metabolism
1. 2 aminoethylphosphonate pyruvate transaminase (AEPPT), EC 2.6.1.37
   (2-Aminoethyl)phosphonate + Pyruvate → L-alanine + Phosphonoacetaldehyde  (cytosol)
   Genes: SEEE1319_RS30885

Atrazine degradation
1. biuret amidohydrolase (BUAMDH)
   Biuret + H2O ⇌ Allophanate + Ammonium  (cytosol)
   Genes: WP_000114987.1 or SEEE1319_RS44475
2. Biuret amidohydrolase (BURTADH)
   Biuret + H2O + H+ ⇌ CO2 + Ammonium + Urea  (cytosol)
   Genes: SEEE1319_RS44475 or WP_000114987.1

Transport, extracellular
1. Benzamide diffusion extracellular to periplasm (BZAMtex)
   Benzamide [extracellular space] ⇌ Benzamide [periplasm]

Benzoate degradation
1. 1,2-dihydrodihydroxybenzoate dehydrogenase (BZDIOLDH), EC 1.3.1.25
   cis-1,2-dihydroxycyclohexa-3,5-diene-1-carboxylate + NAD+ → Catechol + CO2 + H+ + NADH  (cytosol)
   Genes: WP_000752163.1
2. 4-Carboxy-2-hydroxymuconate semialdehyde Hydrolase (CHMSAH)
   4-Carboxy-2-hydroxymuconate semialdehyde + H2O ⇌ 4-Carboxy-2-oxo-4-pentenoate + Formate + H+  (cytosol)
   Genes: SEEE1319_RS38425

C5-branched dibasic acid metabolism
1. (3S)-citryl-CoA oxaloacetate-lyase (acetyl-CoA-forming) (CCOAOAAL)
   (3S)-Citryl-CoA ⇌ Acetyl-CoA + H+ + Oxaloacetate  (cytosol)
   Genes: SEEE1319_RS29845 or WP_000478653.1

Oxidative phosphorylation
1. Cytochrome c peroxidase (CCP), EC 1.11.1.5
   2 Ferrocytochrome C + Hydrogen peroxide + 2 H+ → 2 Ferricytochrome c + 2 H2O  (cytosol)
   Genes: WP_000724474.1
2. Inorganic Diphosphatase (PPA), EC 3.6.1.1
   H2O + Diphosphate → H+ + 2 phosphate  (cytosol)
   Genes: SEEE1319_RS40995 or WP_000055079.1

Biosynthesis of siderophore group nonribosomal peptides
1. isochorismatase (ICHORT), EC 3.3.2.1
   H2O + Isochorismate → 2,3-Dihydro-2,3-dihydroxybenzoate + Pyruvate  (cytosol)
   Genes: SEEE1319_RS42050 or WP_001007166.1
2. 2,3-dihydro-2,3-dihydroxybenzoate dehydrogenase (DHBD), EC 1.3.1.28
   2,3-Dihydro-2,3-dihydroxybenzoate + NAD+ ⇌ 2,3-Dihydroxybenzoate + H+ + NADH  (cytosol)
   Genes: SEEE1319_RS42055

Nicotine degradation
1. 2,6-dihydroxypseudooxynicotine hydrolase (DHPONHL)
   2,6-Dihydroxypseudooxynicotine + H2O ⇌ 2,6-Dihydroxypyridine + 4-Methylaminobutyrate + H+  (cytosol)
   Genes: SEEE1319_RS38425
2. 2,3-Dimethylmalate pyruvate-lyase (DMMPL)
   2,3-Dimethylmalate ⇌ Propionate + Pyruvate  (cytosol)
   Genes: WP_000640013.1

tRNA Charging
1. glutamyl-tRNA reductase (GLUTRR), EC 1.2.1.70
   L-Glutamyl-tRNA(Glu) + H+ + NADPH → L-Glutamate 1-semialdehyde + NADP+ + tRNA (Glu)  (cytosol)
   Genes: WP_000173208.1 or SEEE1319_RS34380
2. Glutamyl-tRNA synthetase (GLUTRS), EC 6.1.1.17
   ATP + L-glutamate + tRNA (Glu) → AMP + L-Glutamyl-tRNA(Glu) + Diphosphate  (cytosol)
   Genes: SEEE1319_RS35380

Inorganic ion metabolism
1. Hg:NADP+ oxidoreductase (HGOR)
   Mercury + NADP+ ⇌ H+ + Hg2+ + NADPH  (cytosol)
   Genes: SEEE1319_RS38545

Xylene degradation
1. 2-Hydroxy-6-oxo-7-methylocta-2,4-dienoate acylhydrolase (HMODAH)
   2-Hydroxy-6-oxo-7-methylocta-2,4-dienoate + H2O ⇌ H+ + Isobutyrate, 2-Methylpropanoate + 2-Oxopent-4-enoate  (cytosol)
   Genes: SEEE1319_RS38425
2. 2-hydroxymuconic semi-aldehyde (m-xylene) (HMSALD)
   Acetate + H+ + 2-Oxopent-4-enoate ⇌ 2-Hydroxy-6-oxo-hept-2,4-dienoate + H2O  (cytosol)
   Genes: SEEE1319_RS38425

Arachidonic acid metabolism
1. Glutathione Peroxidase (HMR_0960), EC 1.11.1.9
   5(S)-HPETE(1-) + 2 Reduced glutathione → 5(S)-HETE + Oxidized glutathione + H2O  (cytosol)
   Genes: WP_001181567.1 or SEEE1319_RS29110

Histone phosphorylation
1. [Protein]-L-serine epimerase (LSERE)
   Protein serine ⇌ [Protein]-D-serine  (cytosol)
   Genes: SEEE1319_RS27130 or WP_000201805.1
2. ATP:protein-L-histidine N(pi)-phosphotransferase (PHPT)
   ATP + Protein histidine → ADP + H+ + Protein N-pros-phosphohistidine  (cytosol)
   Genes: SEEE1319_RS45845 or SEEE1319_RS34970 or WP_000095689.1

Limonene and pinene degradation
1. cis-2-Methyl-5-isopropylhexa-2,5-dienal dehydrogenase (MIPHDDH)
   cis-2-Methyl-5-isopropylhexa-2,5-dienal + H2O + NAD+ ⇌ cis-2-Methyl-5-isopropylhexa-2,5-dienoic acid + 2 H+ + NADH  (cytosol)
   Genes: SEEE1319_RS36040 or WP_001289141.1 or WP_000799940.1
2. trans-2-Methyl-5-isopropylhexa-2,5-dienal dehydrogenase (TMIPHDH)
   H2O + NAD+ + trans-2-Methyl-5-isopropylhexa-2,5-dienal ⇌ 2 H+ + NADH + trans-2-Methyl-5-isopropylhexa-2,5-dienoic acid  (cytosol)
   Genes: WP_001289141.1 or WP_000799940.1 or SEEE1319_RS36040

Alkaloid synthesis
1. N-Methylputrescine:Oxygen Oxidoreductase (Deaminating) (NMPTRCOX), EC 1.4.3.6
   N-methylputrescinium(2+) + O2 → 1-methylpyrrolinium + Hydrogen peroxide + Ammonium  (cytosol)
   Genes: WP_001094307.1

Naphthalene degradation
1. Spore photoproduct lyase (EC 4.1.99.-) (NP2MSUCCS)
   2-Methylnaphthalene + Fumarate → Naphthyl-2-methyl-succinic acid  (cytosol)
   Genes: WP_001076978.1
2. Acetyl-CoA:acetoacetyl-CoA transferase, alpha subunit (EC 2.8.3.8) (SNCOAT), EC 2.8.3.-
   Naphthyl-2-methyl-succinic acid + Succinyl-CoA ⇌ Naphthyl-2-methyl-succinyl-CoA + Succinate  (cytosol)
   Genes: SEEE1319_RS42670 and SEEE1319_RS42670

Chloroalkane and chloroalkene degradation
1. 3-Oxopropanoate hydro-lyase (OPHL)
   3-oxopropanoate ⇌ H2O + Propynoate  (cytosol)
   Genes: WP_000157764.1

D-Arginine and D-ornithine metabolism
1. Ornithine racemase (ORNR)
   Ornithine ⇌ D-ornithinium(1+)  (cytosol)
   Genes: SEEE1319_RS35230 or SEEE1319_RS25610

Oxalate metabolism
1. Oxalate:CoA ligase (AMP-forming) (OXACOAL), EC 6.2.1.8
   ATP + CoA + H+ + oxalate(2-) ⇌ AMP + oxalyl-CoA + Diphosphate  (cytosol)
   Genes: WP_000153663.1 or SEEE1319_RS38455

Cyanoamino acid metabolism
1. (Z)-phenylacetaldehyde-oxime hydro-lyase (PACALDOHL)
   (Z)-Phenylacetaldehyde oxime ⇌ Benzyl cyanide + H2O  (cytosol)
   Genes: WP_000197907.1 or SEEE1319_RS41800 or SEEE1319_RS27000 or WP_000976814.1 or SEEE1319_RS25185

Aminophosphonate metabolism
1. phosphonoacetaldehyde hydrolase (PACTH), EC 3.11.1.1
   H2O + Phosphonoacetaldehyde → Acetaldehyde + phosphate  (cytosol)
   Genes: WP_001675137.1 or SEEE1319_RS30880

CoA catabolism
1. (R)-Pantetheine Amidohydrolase (PNTEH), EC 3.5.1.92
   H2O + pantetheine → cysteaminium + (R)-Pantothenate  (cytosol)
   Genes: WP_000368441.1 or SEEE1319_RS29270
2. ATP:Pantothenate 4-Phosphotransferase (r0679), EC 2.7.1.33
   N-[(R)-pantothenoyl]-L-cysteinate + ATP ⇌ N-((R)-4-Phosphopantothenoyl)-L-cysteine + ADP + H+  (cytosol)
   Genes: SEEE1319_RS33785

Lipoate metabolism
1. RE1944 (RE1944C), EC 2.3.1.65
   ATP + Lipoate ⇌ lipoyl-AMP(1-) + Diphosphate  (cytosol)
   Genes: SEEE1319_RS43395 or SEEE1319_RS43400

Phosphatidylinositol phosphate metabolism
1. RE3270C
   H2O + 1-phosphatidyl-1D-myo-inositol 3-phosphate(3-) ⇌ 1-phosphatidyl-1D-myo-inositol(1-) + phosphate  (cytosol)
   Genes: WP_000106848.1

Carbon fixation in photosynthetic organisms
1. Sedoheptulose 1,7-bisphosphate 1-phosphohydrolase (S17BPH)
   H2O + Sedoheptulose 1,7-bisphosphate → phosphate + Sedoheptulose 7-phosphate  (cytosol)
   Genes: SEEE1319_RS38650

Isoquinoline alkaloid biosynthesis
1. S-Adenosyl-L-methionine:unsaturated-phospholipid methyltransferase (SALMMT)
   S-Adenosyl-L-methionine + Phospholipid olefinic fatty acid ⇌ S-Adenosyl-L-homocysteine + H+ + Phospholipid methylene fatty acid  (cytosol)
   Genes: SEEE1319_RS25670

Bile acid synthesis
1. Alcohol Dehydrogenase Bile Acid Biosynthesis (r0739)
   NAD+ + 5beta-cholestane-3alpha,7alpha,26-triol ⇌ H+ + NADH + 3alpha,7alpha-dihydroxy-5beta-cholestan-26-al  (cytosol)
   Genes: WP_000864924.1 or WP_000152558.1 or SEEE1319_RS27730 or WP_000645184.1 or SEEE1319_RS27440 or SEEE1319_RS40750